fatty acid synthesis in an organism or community that the file does not name
Subsystem of Model Exported from COBRA Toolbox (emilpaulitz/PCM), a genome-scale metabolic model of an organism or community that the file does not name. It holds 66 reactions and 22 genes.

- Adenosine 5-triphosphate + [FA0705] CoA 2:0 [Acetyl coenzyme A] + Bicarbonate + 0.658896 prot_G00615 + 0.2256 prot_G01177 + 0.449197 prot_G01334 + 0.513437 prot_P56765 -> Adenosine 5-diphosphate + Orthophosphate + H+, proton + [FA0705] CoA 3:1;O2 [Malonyl-Coenzyme A] in the chloroplast. A-CoA carboxylase (EC 6.4.1.2), encoded by ATIshikawa_2G37250 and ATIshikawa_5G23170 and ATIshikawa_5G35560 and AtCg00500.
- [FA0706] 4:1(2E)-acp [But-2-enoyl-(acyl-carrier-protein)] + NADH + H+, proton + 0.104061 prot_G00562 -> [FA0706] 4:0-acp [Butyryl-(acyl-carrier-protein)] + NAD+ in the chloroplast. enoyl-(acyl carrier protein) reductase (EC 1.3.1.9), encoded by ATIshikawa_2G14190.
- [FA0706] 4:0-acp [Butyryl-(acyl-carrier-protein)] + H+, proton + Malonyl-acyl-carrier-protein + 0.021103 prot_G01353 -> holo-[acyl-carrier-protein] + CO2, carbon dioxide + [FA0706] 6:1;O-acp [3-Oxohexanoyl-(acyl-carrier-protein)] in the chloroplast. ketoacyl-(ACP) synthase I (EC 2.3.1.41), encoded by ATIshikawa_5G45350.
- [FA0705] CoA 3:1;O2 [Malonyl-Coenzyme A] + holo-[acyl-carrier-protein] + 0.00561551 prot_G00471 -> Malonyl-acyl-carrier-protein + CoA in the chloroplast. malonyl-CoA:[acyl-carrier-protein] S-malonyltransferase (EC 2.3.1.39, 2.3.1.85, 2.3.1.86, 2.3.1.-), encoded by ATIshikawa_2G29440.
- [FA0705] CoA 2:0 [Acetyl coenzyme A] + H+, proton + Malonyl-acyl-carrier-protein + 0.352282 prot_G00347 -> [FA0706] 4:0-acp [Acetoacetyl-(acyl-carrier-protein)] + CO2, carbon dioxide + CoA in the chloroplast. ketoacyl-(ACP) synthase III (EC 2.3.1.180), encoded by ATIshikawa_1G55640.
- [FA0706] 4:0-acp [Acetoacetyl-(acyl-carrier-protein)] + NADPH + H+, proton + 0.0223866 prot_G00177 -> NADP+ + [FA0706] 4:0;3OH-acp [(3R)-3-Hydroxybutanoyl-(acyl-carrier-protein)] in the chloroplast. 3-oxoacyl-(acyl-carrier-protein) reductase (EC 1.1.1.100), encoded by ATIshikawa_1G32640.
- [FA0706] 4:0;3OH-acp [(3R)-3-Hydroxybutanoyl-(acyl-carrier-protein)] + 0.922723 prot_G00446 -> [FA0706] 4:1(2E)-acp [But-2-enoyl-(acyl-carrier-protein)] + H2O, water in the chloroplast. 3-hydroxyacyl-(acyl-carrier-protein) dehydratase (EC 4.2.1.59), encoded by ATIshikawa_2G22150.
- H2O, water + [FA0706] 16:0-acp [Hexadecanoyl-[acyl-carrier-protein]] + 1.74762 prot_G00066 -> H+, proton + holo-[acyl-carrier-protein] + [FA0101] FA 16:0 in the chloroplast. acyl-ACP Thioesterase (EC 3.1.2.14), encoded by ATIshikawa_1G17400.
- NADH + H+, proton + 0.104061 prot_G00562 + [FA0706] 6:1(2E)-acp [trans-Hex-2-enoyl-(acyl-carrier-protein)] -> [FA0706] 6:0-acp [Hexanoyl-(acyl-carrier-protein)] + NAD+ in the chloroplast. enoyl-(acyl carrier protein) reductase (EC 1.3.1.9), encoded by ATIshikawa_2G14190.
- H+, proton + Malonyl-acyl-carrier-protein + [FA0706] 6:0-acp [Hexanoyl-(acyl-carrier-protein)] + 0.021103 prot_G01353 -> holo-[acyl-carrier-protein] + CO2, carbon dioxide + [FA0706] 8:1;O-acp [3-Oxooctanoyl-(acyl-carrier-protein)] in the chloroplast. ketoacyl-(ACP) synthase I (EC 2.3.1.41), encoded by ATIshikawa_5G45350.
- H+, proton + holo-[acyl-carrier-protein] + Dodecanoic acid + 146.683 prot_Q42561 -> H2O, water + [FA0706] 12:0-acp [Lauroyl-(acyl-carrier-protein)] in the chloroplast. dodecanoyl-[acyl-carrier-protein] hydrolase (reversible) (EC 3.1.2.21), encoded by At3g25110.
- H2O, water + [FA0706] 16:0-acp [Hexadecanoyl-[acyl-carrier-protein]] + 1.56396 prot_G00879 -> H+, proton + holo-[acyl-carrier-protein] + [FA0101] FA 16:0 in the chloroplast. acyl-ACP Thioesterase (EC 3.1.2.14), encoded by ATIshikawa_3G34100.
- NADH + H+, proton + 0.104061 prot_G00562 + [FA0706] 8:1(2E)-acp [trans-Oct-2-enoyl-(acyl-carrier-protein)] -> [FA0706] 8:0-acp [Octanoyl-(acyl-carrier-protein)] + NAD+ in the chloroplast. enoyl-(acyl carrier protein) reductase (EC 1.3.1.9), encoded by ATIshikawa_2G14190.
- H+, proton + Malonyl-acyl-carrier-protein + [FA0706] 8:0-acp [Octanoyl-(acyl-carrier-protein)] + 0.021103 prot_G01353 -> holo-[acyl-carrier-protein] + CO2, carbon dioxide + [FA0706] 10:1;O-acp [3-Oxodecanoyl-(acyl-carrier-protein)] in the chloroplast. ketoacyl-(ACP) synthase I (EC 2.3.1.41), encoded by ATIshikawa_5G45350.
- H+, proton + holo-[acyl-carrier-protein] + Dodecanoic acid + 3.57146 prot_Q9SV64 -> H2O, water + [FA0706] 12:0-acp [Lauroyl-(acyl-carrier-protein)] in the chloroplast. dodecanoyl-[acyl-carrier-protein] hydrolase (reversible) (EC 3.1.2.21), encoded by At4g13050.
- H2O, water + [FA0706] 18:0-acp [Stearoyl-(acyl-carrier-protein)] + 1.74762 prot_G00066 -> H+, proton + holo-[acyl-carrier-protein] + [FA0101] FA 18:0 in the chloroplast. acyl-ACP Thioesterase (EC 3.1.2.14), encoded by ATIshikawa_1G17400.
- NADH + H+, proton + [FA0706] 10:1(2E)-acp [10:1(2E)-acp [trans-Dec-2-enoyl-(acyl-carrier-protein)]] + 0.104061 prot_G00562 -> [FA0706] 10:0-acp [Decanoyl-(acyl-carrier-protein)] + NAD+ in the chloroplast. enoyl-(acyl carrier protein) reductase (EC 1.3.1.9), encoded by ATIshikawa_2G14190.
- H+, proton + Malonyl-acyl-carrier-protein + [FA0706] 10:0-acp [Decanoyl-(acyl-carrier-protein)] + 0.021103 prot_G01353 -> holo-[acyl-carrier-protein] + CO2, carbon dioxide + [FA0706] 12:1;O-acp [3-Oxododecanoyl-(acyl-carrier-protein)] in the chloroplast. ketoacyl-(ACP) synthase I (EC 2.3.1.41), encoded by ATIshikawa_5G45350.
- holo-[acyl-carrier-protein] + Octanoic acid + 0.44695 prot_standard -> H2O, water + [FA0706] 8:0-acp [Octanoyl-(acyl-carrier-protein)] in the chloroplast. octanoyl-[acyl-carrier protein] hydrolase (reversible) (EC 3.1.2.21), no gene assigned.
- H2O, water + [FA0706] 18:0-acp [Stearoyl-(acyl-carrier-protein)] + 1.56396 prot_G00879 -> H+, proton + holo-[acyl-carrier-protein] + [FA0101] FA 18:0 in the chloroplast. acyl-ACP Thioesterase (EC 3.1.2.14), encoded by ATIshikawa_3G34100.
- NADH + H+, proton + 0.104061 prot_G00562 + [FA0706] 12:1(2E)-acp [trans-Dodec-2-enoyl-(acyl-carrier-protein)] -> [FA0706] 12:0-acp [Lauroyl-(acyl-carrier-protein)] + NAD+ in the chloroplast. enoyl-(acyl carrier protein) reductase (EC 1.3.1.9), encoded by ATIshikawa_2G14190.
- H+, proton + Malonyl-acyl-carrier-protein + [FA0706] 12:0-acp [Lauroyl-(acyl-carrier-protein)] + 0.021103 prot_G01353 -> holo-[acyl-carrier-protein] + CO2, carbon dioxide + [FA0706] 14:1;O-acp [3-Oxotetradecanoyl-(acyl-carrier-protein)] in the chloroplast. ketoacyl-(ACP) synthase I (EC 2.3.1.41), encoded by ATIshikawa_5G45350.
- H+, proton + holo-[acyl-carrier-protein] + Decanoic acid + 0.44695 prot_standard -> H2O, water + [FA0706] 10:0-acp [Decanoyl-(acyl-carrier-protein)] in the chloroplast. decanoyl-[acyl-carrier protein] hydrolase (reversible) (EC 3.1.2.21), no gene assigned.
- H2O, water + [FA0706] 18:1(9Z)-acp [Oleoyl-(acyl-carrier-protein)] + 1.74762 prot_G00066 -> H+, proton + holo-[acyl-carrier-protein] + [FA0101] FA 18:1(9Z) in the chloroplast. acyl-ACP Thioesterase (EC 3.1.2.14), encoded by ATIshikawa_1G17400.
- NADH + H+, proton + 0.104061 prot_G00562 + [FA0706] 14:1(2E)-acp [trans-Tetradec-2-enoyl-(acyl-carrier-protein)] -> [FA0706] 14:0-acp [Tetradecanoyl-(acyl-carrier-protein)] + NAD+ in the chloroplast. enoyl-(acyl carrier protein) reductase (EC 1.3.1.9), encoded by ATIshikawa_2G14190.
- H+, proton + Malonyl-acyl-carrier-protein + [FA0706] 14:0-acp [Tetradecanoyl-(acyl-carrier-protein)] + 0.021103 prot_G01353 -> holo-[acyl-carrier-protein] + CO2, carbon dioxide + [FA0706] 16:1;O-acp [3-Oxohexadecanoyl-(acyl-carrier-protein)] in the chloroplast. ketoacyl-(ACP) synthase I (EC 2.3.1.41), encoded by ATIshikawa_5G45350.
- NADPH + H+, proton + [FA0706] 16:1;O-acp [3-Oxohexadecanoyl-(acyl-carrier-protein)] + 0.0223866 prot_G00177 -> NADP+ + [FA0706] 16:0;O-acp [(3R)-3-Hydroxypalmitoyl-(acyl-carrier-protein)] in the chloroplast. 3-oxoacyl-(acyl-carrier-protein) reductase (EC 1.1.1.100), encoded by ATIshikawa_1G32640.
- [FA0706] 16:0;O-acp [(3R)-3-Hydroxypalmitoyl-(acyl-carrier-protein)] + 0.922723 prot_G00446 -> H2O, water + [FA0706] 16:1(2E)-acp [trans-Hexadec-2-enoyl-(acyl-carrier-protein)] in the chloroplast. 3-hydroxyacyl-(acyl-carrier-protein) dehydratase (EC 4.2.1.59), encoded by ATIshikawa_2G22150.
- H2O, water + [FA0706] 18:1(9Z)-acp [Oleoyl-(acyl-carrier-protein)] + 1.56396 prot_G00879 -> H+, proton + holo-[acyl-carrier-protein] + [FA0101] FA 18:1(9Z) in the chloroplast. acyl-ACP Thioesterase (EC 3.1.2.14), encoded by ATIshikawa_3G34100.
- NADH + H+, proton + 0.104061 prot_G00562 + [FA0706] 16:1(2E)-acp [trans-Hexadec-2-enoyl-(acyl-carrier-protein)] -> [FA0706] 16:0-acp [Hexadecanoyl-[acyl-carrier-protein]] + NAD+ in the chloroplast. enoyl-(acyl carrier protein) reductase (EC 1.3.1.9), encoded by ATIshikawa_2G14190.
- H+, proton + Malonyl-acyl-carrier-protein + [FA0706] 16:0-acp [Hexadecanoyl-[acyl-carrier-protein]] + 0.44695 prot_standard -> holo-[acyl-carrier-protein] + CO2, carbon dioxide + [FA0706] 18:1;O-acp [3-Oxostearoyl-(acyl-carrier-protein)] in the chloroplast. ketoacyl-(ACP) synthase II (EC 2.3.1.179), no gene assigned.
- NADPH + H+, proton + [FA0706] 18:1;O-acp [3-Oxostearoyl-(acyl-carrier-protein)] + 0.0223866 prot_G00177 -> NADP+ + [FA0706] 18:0;O-acp [(R)-3-Hydroxyoctadecanoyl-(acyl-carrier-protein)] in the chloroplast. 3-oxoacyl-(acyl-carrier-protein) reductase (EC 1.1.1.100), encoded by ATIshikawa_1G32640.
- [FA0706] 18:0;O-acp [(R)-3-Hydroxyoctadecanoyl-(acyl-carrier-protein)] + 0.922723 prot_G00446 -> H2O, water + [FA0706] 18:1(2E)-acp [trans-Octadec-2-enoyl-(acyl-carrier-protein)] in the chloroplast. 3-hydroxyacyl-(acyl-carrier-protein) dehydratase (EC 4.2.1.59), encoded by ATIshikawa_2G22150.
- H2O, water + [FA0706] 12:0-acp [Lauroyl-(acyl-carrier-protein)] + 0.00288514 prot_Q42561 -> H+, proton + holo-[acyl-carrier-protein] + Dodecanoic acid in the chloroplast. dodecanoyl-[acyl-carrier-protein] hydrolase (EC 3.1.2.21), encoded by At3g25110.
- NADH + H+, proton + 0.104061 prot_G00562 + [FA0706] 18:1(2E)-acp [trans-Octadec-2-enoyl-(acyl-carrier-protein)] -> [FA0706] 18:0-acp [Stearoyl-(acyl-carrier-protein)] + NAD+ in the chloroplast. enoyl-(acyl carrier protein) reductase (EC 1.3.1.9), encoded by ATIshikawa_2G14190.
- O2, oxygen + 2 H+, proton + 2 Reduced ferredoxin + [FA0706] 18:0-acp [Stearoyl-(acyl-carrier-protein)] + 12.5921 prot_G00189 -> 2 H2O, water + 2 Oxidized ferredoxin + [FA0706] 18:1(9Z)-acp [Oleoyl-(acyl-carrier-protein)] in the chloroplast. stearoyl-(acyl-carrier-protein) 9-desaturase (EC 1.14.19.2), encoded by ATIshikawa_1G42600.
- H2O, water + [FA0706] 12:0-acp [Lauroyl-(acyl-carrier-protein)] + 0.00298494 prot_Q9SV64 -> H+, proton + holo-[acyl-carrier-protein] + Dodecanoic acid in the chloroplast. dodecanoyl-[acyl-carrier-protein] hydrolase (EC 3.1.2.21), encoded by At4g13050.
- NADPH + H+, proton + [FA0706] 6:1;O-acp [3-Oxohexanoyl-(acyl-carrier-protein)] + 0.0223866 prot_G00177 -> NADP+ + [FA0706] 6:0;O-acp [(R)-3-Hydroxyhexanoyl-(acyl-carrier-protein)] in the chloroplast. 3-oxoacyl-(acyl-carrier-protein) reductase (EC 1.1.1.100), encoded by ATIshikawa_1G32640.
- [FA0706] 6:0;O-acp [(R)-3-Hydroxyhexanoyl-(acyl-carrier-protein)] + 0.922723 prot_G00446 -> H2O, water + [FA0706] 6:1(2E)-acp [trans-Hex-2-enoyl-(acyl-carrier-protein)] in the chloroplast. 3-hydroxyacyl-(acyl-carrier-protein) dehydratase (EC 4.2.1.59), encoded by ATIshikawa_2G22150.
- H2O, water + [FA0706] 8:0-acp [Octanoyl-(acyl-carrier-protein)] + 0.44695 prot_standard -> holo-[acyl-carrier-protein] + Octanoic acid in the chloroplast. octanoyl-[acyl-carrier protein] hydrolase (EC 3.1.2.21), no gene assigned.
- H2O, water + [FA0706] 10:0-acp [Decanoyl-(acyl-carrier-protein)] + 0.44695 prot_standard -> H+, proton + holo-[acyl-carrier-protein] + Decanoic acid in the chloroplast. decanoyl-[acyl-carrier protein] hydrolase (EC 3.1.2.21), no gene assigned.
- NADPH + H+, proton + [FA0706] 8:1;O-acp [3-Oxooctanoyl-(acyl-carrier-protein)] + 0.0223866 prot_G00177 -> NADP+ + [FA0706] 8:1;O-acp [(3R)-3-Hydroxyoctanoyl-(acyl-carrier-protein)] in the chloroplast. 3-oxoacyl-(acyl-carrier-protein) reductase (EC 1.1.1.100), encoded by ATIshikawa_1G32640.
- [FA0706] 8:1;O-acp [(3R)-3-Hydroxyoctanoyl-(acyl-carrier-protein)] + 0.922723 prot_G00446 -> H2O, water + [FA0706] 8:1(2E)-acp [trans-Oct-2-enoyl-(acyl-carrier-protein)] in the chloroplast. 3-hydroxyacyl-(acyl-carrier-protein) dehydratase (EC 4.2.1.59), encoded by ATIshikawa_2G22150.
- H2O, water + [FA0706] 14:0-acp [Tetradecanoyl-(acyl-carrier-protein)] + 1.8649 prot_Q42561 -> holo-[acyl-carrier-protein] + Tetradecanoic acid in the chloroplast. tetradecanoyl-[acyl-carrier protein] hydrolase (EC 3.1.2.14), encoded by At3g25110. Imported from aragem model, gpr from Uniprot
- H2O, water + [FA0706] 14:0-acp [Tetradecanoyl-(acyl-carrier-protein)] + 1.92941 prot_Q9SV64 -> holo-[acyl-carrier-protein] + Tetradecanoic acid in the chloroplast. tetradecanoyl-[acyl-carrier protein] hydrolase (EC 3.1.2.14), encoded by At4g13050. Imported from aragem model, gpr from Uniprot
- [FA0706] 8:1;O-acp [(3R)-3-Hydroxyoctanoyl-(acyl-carrier-protein)] + 0.918761 prot_G01492 -> H2O, water + [FA0706] 8:1(2E)-acp [trans-Oct-2-enoyl-(acyl-carrier-protein)] in the chloroplast. 3-hydroxyacyl-(acyl-carrier-protein) dehydratase (EC 4.2.1.59), encoded by ATIshikawa_5G18400.
- NADPH + H+, proton + [FA0706] 10:1;O-acp [3-Oxodecanoyl-(acyl-carrier-protein)] + 0.0223866 prot_G00177 -> NADP+ + [FA0706] 10:0;O-acp [(R)-3-Hydroxydecanoyl-(acyl-carrier-protein)] in the chloroplast. 3-oxoacyl-(acyl-carrier-protein) reductase (EC 1.1.1.100), encoded by ATIshikawa_1G32640.
- [FA0706] 10:0;O-acp [(R)-3-Hydroxydecanoyl-(acyl-carrier-protein)] + 0.922723 prot_G00446 -> H2O, water + [FA0706] 10:1(2E)-acp [10:1(2E)-acp [trans-Dec-2-enoyl-(acyl-carrier-protein)]] in the chloroplast. 3-hydroxyacyl-(acyl-carrier-protein) dehydratase (EC 4.2.1.59), encoded by ATIshikawa_2G22150.
- [FA0706] 10:0;O-acp [(R)-3-Hydroxydecanoyl-(acyl-carrier-protein)] + 0.918761 prot_G01492 -> H2O, water + [FA0706] 10:1(2E)-acp [10:1(2E)-acp [trans-Dec-2-enoyl-(acyl-carrier-protein)]] in the chloroplast. 3-hydroxyacyl-(acyl-carrier-protein) dehydratase (EC 4.2.1.59), encoded by ATIshikawa_5G18400.
- NADPH + H+, proton + [FA0706] 12:1;O-acp [3-Oxododecanoyl-(acyl-carrier-protein)] + 0.0223866 prot_G00177 -> NADP+ + [FA0706] 12:0;O-acp [(R)-3-Hydroxydodecanoyl-(acyl-carrier-protein)] in the chloroplast. 3-oxoacyl-(acyl-carrier-protein) reductase (EC 1.1.1.100), encoded by ATIshikawa_1G32640.
- [FA0706] 12:0;O-acp [(R)-3-Hydroxydodecanoyl-(acyl-carrier-protein)] + 0.922723 prot_G00446 -> H2O, water + [FA0706] 12:1(2E)-acp [trans-Dodec-2-enoyl-(acyl-carrier-protein)] in the chloroplast. 3-hydroxyacyl-(acyl-carrier-protein) dehydratase (EC 4.2.1.59), encoded by ATIshikawa_2G22150.
- [FA0706] 12:0;O-acp [(R)-3-Hydroxydodecanoyl-(acyl-carrier-protein)] + 0.918761 prot_G01492 -> H2O, water + [FA0706] 12:1(2E)-acp [trans-Dodec-2-enoyl-(acyl-carrier-protein)] in the chloroplast. 3-hydroxyacyl-(acyl-carrier-protein) dehydratase (EC 4.2.1.59), encoded by ATIshikawa_5G18400.
- NADPH + H+, proton + [FA0706] 14:1;O-acp [3-Oxotetradecanoyl-(acyl-carrier-protein)] + 0.0223866 prot_G00177 -> NADP+ + [FA0706] 14:0;O-acp [(3R)-3-Hydroxytetradecanoyl-(acyl-carrier-protein)] in the chloroplast. 3-oxoacyl-(acyl-carrier-protein) reductase (EC 1.1.1.100), encoded by ATIshikawa_1G32640.
- [FA0706] 14:0;O-acp [(3R)-3-Hydroxytetradecanoyl-(acyl-carrier-protein)] + 0.922723 prot_G00446 -> H2O, water + [FA0706] 14:1(2E)-acp [trans-Tetradec-2-enoyl-(acyl-carrier-protein)] in the chloroplast. 3-hydroxyacyl-(acyl-carrier-protein) dehydratase (EC 4.2.1.59), encoded by ATIshikawa_2G22150.
- [FA0706] 14:0;O-acp [(3R)-3-Hydroxytetradecanoyl-(acyl-carrier-protein)] + 0.918761 prot_G01492 -> H2O, water + [FA0706] 14:1(2E)-acp [trans-Tetradec-2-enoyl-(acyl-carrier-protein)] in the chloroplast. 3-hydroxyacyl-(acyl-carrier-protein) dehydratase (EC 4.2.1.59), encoded by ATIshikawa_5G18400.
- O2, oxygen + 2 H+, proton + 2 Reduced ferredoxin + [FA0706] 18:0-acp [Stearoyl-(acyl-carrier-protein)] + 13.0613 prot_G00526 -> 2 H2O, water + 2 Oxidized ferredoxin + [FA0706] 18:1(9Z)-acp [Oleoyl-(acyl-carrier-protein)] in the chloroplast. stearoyl-(acyl-carrier-protein) 9-desaturase (EC 1.14.19.2), encoded by ATIshikawa_2G42910.
- O2, oxygen + 2 H+, proton + 2 Reduced ferredoxin + [FA0706] 18:0-acp [Stearoyl-(acyl-carrier-protein)] + 13.569 prot_G00838 -> 2 H2O, water + 2 Oxidized ferredoxin + [FA0706] 18:1(9Z)-acp [Oleoyl-(acyl-carrier-protein)] in the chloroplast. stearoyl-(acyl-carrier-protein) 9-desaturase (EC 1.14.19.2), encoded by ATIshikawa_3G11670.
- O2, oxygen + 2 H+, proton + 2 Reduced ferredoxin + [FA0706] 18:0-acp [Stearoyl-(acyl-carrier-protein)] + 12.9675 prot_G00660 -> 2 H2O, water + 2 Oxidized ferredoxin + [FA0706] 18:1(9Z)-acp [Oleoyl-(acyl-carrier-protein)] in the chloroplast. stearoyl-(acyl-carrier-protein) 9-desaturase (EC 1.14.19.2), encoded by ATIshikawa_3G11680.
- O2, oxygen + 2 H+, proton + 2 Reduced ferredoxin + [FA0706] 18:0-acp [Stearoyl-(acyl-carrier-protein)] + 13.1212 prot_G01200 -> 2 H2O, water + 2 Oxidized ferredoxin + [FA0706] 18:1(9Z)-acp [Oleoyl-(acyl-carrier-protein)] in the chloroplast. stearoyl-(acyl-carrier-protein) 9-desaturase (EC 1.14.19.2), encoded by ATIshikawa_5G23880.
- O2, oxygen + 2 H+, proton + 2 Reduced ferredoxin + [FA0706] 18:0-acp [Stearoyl-(acyl-carrier-protein)] + 12.9512 prot_G01463 -> 2 H2O, water + 2 Oxidized ferredoxin + [FA0706] 18:1(9Z)-acp [Oleoyl-(acyl-carrier-protein)] in the chloroplast. stearoyl-(acyl-carrier-protein) 9-desaturase (EC 1.14.19.2), encoded by ATIshikawa_5G23890.
- [FA0706] 6:0;O-acp [(R)-3-Hydroxyhexanoyl-(acyl-carrier-protein)] + 0.918761 prot_G01492 -> H2O, water + [FA0706] 6:1(2E)-acp [trans-Hex-2-enoyl-(acyl-carrier-protein)] in the chloroplast. 3-hydroxyacyl-(acyl-carrier-protein) dehydratase (EC 4.2.1.59), encoded by ATIshikawa_5G18400.
- [FA0706] 18:0;O-acp [(R)-3-Hydroxyoctadecanoyl-(acyl-carrier-protein)] + 0.918761 prot_G01492 -> H2O, water + [FA0706] 18:1(2E)-acp [trans-Octadec-2-enoyl-(acyl-carrier-protein)] in the chloroplast. 3-hydroxyacyl-(acyl-carrier-protein) dehydratase (EC 4.2.1.59), encoded by ATIshikawa_5G18400.
- [FA0706] 16:0;O-acp [(3R)-3-Hydroxypalmitoyl-(acyl-carrier-protein)] + 0.918761 prot_G01492 -> H2O, water + [FA0706] 16:1(2E)-acp [trans-Hexadec-2-enoyl-(acyl-carrier-protein)] in the chloroplast. 3-hydroxyacyl-(acyl-carrier-protein) dehydratase (EC 4.2.1.59), encoded by ATIshikawa_5G18400.
- [FA0706] 4:0;3OH-acp [(3R)-3-Hydroxybutanoyl-(acyl-carrier-protein)] + 0.918761 prot_G01492 -> [FA0706] 4:1(2E)-acp [But-2-enoyl-(acyl-carrier-protein)] + H2O, water in the chloroplast. 3-hydroxyacyl-(acyl-carrier-protein) dehydratase (EC 4.2.1.59), encoded by ATIshikawa_5G18400.
- Malonyl-acyl-carrier-protein + CoA + 0.00561551 prot_G00471 -> [FA0705] CoA 3:1;O2 [Malonyl-Coenzyme A] + holo-[acyl-carrier-protein] in the chloroplast. malonyl-CoA:[acyl-carrier-protein] S-malonyltransferase (reversible) (EC 2.3.1.39, 2.3.1.85, 2.3.1.86, 2.3.1.-), encoded by ATIshikawa_2G29440.
- Adenosine 5-triphosphate + [FA0705] CoA 2:0 [Acetyl coenzyme A] + Bicarbonate + 0.658896 prot_G00615 + 0.449197 prot_G01334 + 0.241694 prot_G01428 + 0.513437 prot_P56765 -> Adenosine 5-diphosphate + Orthophosphate + H+, proton + [FA0705] CoA 3:1;O2 [Malonyl-Coenzyme A] in the chloroplast. A-CoA carboxylase (EC 6.4.1.2), encoded by ATIshikawa_2G37250 and ATIshikawa_5G24030 and ATIshikawa_5G35560 and AtCg00500.